N10-formyl-tetrahydrofolate biosynthesis in an organism or community that the file does not name
Subsystem of Generated by homology with MetaCyc database (JunGeng/Microbiota-D3), a genome-scale metabolic model of an organism or community that the file does not name. It holds 7 reactions and 13 genes.

1. cob(I)alamin-dependent methionine synthase, EC 2.1.1.13
   5-METHYL-THF-GLU-N + L-homocysteine → L-methionine + H4PteGlun  (system)
   Genes: WP_004605991.1

2. serine hydroxymethyltransferase;5,10-methylenetetrahydrofolate:glycine hydroxymethyltransferase, EC 2.1.2.1
   L-serine + H4PteGlun ⇌ glycine + (-)CH2H4folate + H2O  (system)
   Genes: WP_004604789.1

3. gcv system;glycine decarboxylase;glycine cleavage complex
   glycine + NAD+ + H4PteGlun ⇌ ammonium + CO2 + (-)CH2H4folate + NADH  (system)
   Genes: WP_004606620.1 or WP_004606621.1 or WP_004606622.1 or WP_004606623.1

4. 5,10-methylenetetrahydrofolate reductase;methylene tetrahydrofolate reductase, EC 1.5.1.20
   (-)CH2H4folate + NADH + H+ → 5-METHYL-THF-GLU-N + NAD+  (system)
   Genes: WP_004605936.1 or WP_004607726.1 or WP_004607879.1 or WP_039909492.1

5. dTMP synthase;thymidylate synthase;5,10-methylenetetrahydrofolate:dUMP C-methyltransferase, EC 2.1.1.45
   dUMP + (-)CH2H4folate → DIHYDROFOLATE-GLU-N + dTMP  (system)
   Genes: WP_004605107.1

6. NADP-dependent methylene tetrahydrofolate dehydrogenase;NADP+-dependent methylenetetrahydrofolate dehydrogenase;NADP-dependent methylenetetrahydrofolate dehydrogenase;5,10-methylenetetrahydrofolate:NADP+ oxidoreductase, EC 1.5.1.5
   (-)CH2H4folate + NADP+ ⇌ 5-10-METHENYL-THF-GLU-N + NADPH  (system)
   Genes: WP_004606626.1

7. methenyl tetrahydrofolate cyclohydrolase;methenyltetrahydrofolate cyclohydrolase;5,10-methenyltetrahydrofolate 5-hydrolase (decyclizing);5,10-methenyl-tetrahydropteroyl-[gamma-Glu] 5-hydrolase (decyclizing), EC 3.5.4.9
   5-10-METHENYL-THF-GLU-N + H2O ⇌ FORMYL-THF-GLU-N + H+  (system)
   Genes: WP_004606626.1 or WP_039909668.1

Genes: WP_004605991.1, WP_004604789.1, WP_004606620.1, WP_004606621.1, WP_004606622.1, WP_004606623.1, WP_004605936.1, WP_004607726.1, WP_004607879.1, WP_039909492.1, WP_004605107.1, WP_004606626.1, WP_039909668.1